Biosynthesis of various siderophores - Mesorhizobium sp. WSM4904
KEGG pathway mews00975
Organism: Mesorhizobium sp. WSM4904 (Prokaryotes > Bacteria > Alphaproteobacteria > Mesorhizobium)
The steps and any description are KEGG's general ones. This genome's genes are matched to them by orthology.
Only part of this genome's gene assignments is listed here.
Class: Metabolism > Biosynthesis of other secondary metabolites

Reactions
Links L-Aspartate 4-semialdehyde and L-2,4-Diaminobutanoate. L-Glutamate + L-Aspartate 4-semialdehyde <=> 2-Oxoglutarate + L-2,4-Diaminobutanoate (R06977, EC 2.6.1.76). Catalysed by diaminobutyrate-2-oxoglutarate transaminase: ectB (QAZ47_06270), ectB (QAZ47_06280), ectB (QAZ47_06355).
